SR_RA (itsamit/BovineGut): Porphyrin and chlorophyll metabolism
Organism: an organism or community that the file does not name
59 reactions and 23 genes.
The model file names no subsystems; reactions are grouped by the subsystem or pathway that their identifiers have in BiGG, VMH, KEGG or MetaCyc, so a group may be only a fragment of its pathway.

1. ATP:cob(I)yrinic acid-a,c-diamide Cobeta-adenosyltransferase, EC 2.5.1.17
   Cob(I)yrinate diamide + ATP + H+ <=> Triphosphate + Adenosyl cobyrinate diamide  (c0sr)
   Genes: fig|6666666.1104745.peg.355 or fig|6666666.1104745.peg.2450

2. ATP:cobinamide Cobeta-adenosyltransferase, EC 2.5.1.17
   Cobinamide + ATP + H+ <=> Triphosphate + Adenosyl cobinamide  (c0sr)
   Genes: fig|6666666.1104745.peg.2450 or fig|6666666.1104745.peg.355

3. Adenosyl cobinamide kinase, EC 2.7.1.156
   Adenosyl cobinamide + ATP <=> ADP + H+ + Adenosyl cobinamide phosphate  (c0sr)
   Genes: fig|6666666.1104745.peg.1712 or fig|6666666.1104745.peg.1988

4. adenosylcobyric acid:(R)-1-aminopropan-2-yl phosphate ligase, EC 6.3.1.10
   (R)-1-Aminopropan-2-yl phosphate + Adenosylcobyric acid + ATP <=> Adenosyl cobinamide phosphate + ADP + Phosphate + H+  (c0sr)
   Genes: fig|6666666.1104745.peg.1714

5. Adenosyl cobinamide phosphate guanyltransferase, EC 2.7.7.62
   GTP + Adenosyl cobinamide phosphate <=> Adenosylcobinamide-GDP + PPi + H+  (c0sr)
   Genes: fig|6666666.1104745.peg.1712

6. Adenosylcobalamin 5'-phosphate synthase, EC 2.7.8.26
   alpha-Ribazole + Adenosylcobinamide-GDP <=> Calomide + H+ + GMP  (c0sr)
   Genes: fig|6666666.1104745.peg.1715

7. rxn04413, EC 2.7.1.156
   GTP + Adenosyl cobinamide <=> GDP + H+ + Adenosyl cobinamide phosphate  (c0sr)
   Genes: fig|6666666.1104745.peg.1712 or fig|6666666.1104745.peg.1988

8. adenosylcobyric acid:(R)-1-aminopropan-2-ol ligase (ADP-forming), EC 6.3.1.10
   1-Aminopropan-2-ol + ATP + Adenosylcobyric acid <=> ADP + Phosphate + H+ + Adenosyl cobinamide  (c0sr)
   Genes: fig|6666666.1104745.peg.1714

9. adenosylcobyric acid synthase (glutamine-hydrolysing), EC 6.3.5.10
   4 H2O + 4 ATP + 4 L-Glutamine + Adenosyl cobyrinate diamide <=> 4 ADP + 4 Phosphate + 4 L-Glutamate + 4 H+ + Adenosylcobyric acid  (c0sr)
   Genes: fig|6666666.1104745.peg.1713

10. L-Glutamate:tRNA(Glu) ligase (AMP-forming), EC 6.1.1.17, 6.1.1.24
   tRNA-Glu + ATP + L-Glutamate => L-Glutamyl-tRNA-Glu + PPi + AMP + H+  (c0sr)
   Genes: fig|6666666.1104745.peg.1523

11. L glutamate semialdehyde NADP plus oxidoreductaseL glutamyl tRNAGlu forming, EC 1.2.1.70
   NADPH + H+ + L-Glutamyl-tRNA-Glu <=> L-Glutamate1-semialdehyde + NADP + tRNA-Glu  (c0sr)
   Genes: fig|6666666.1104745.peg.1467

12. (S)-4-Amino-5-oxopentanoate 4,5-aminomutase, EC 5.4.3.8
   5-Aminolevulinate <=> L-Glutamate1-semialdehyde  (c0sr)

13. 5 aminolevulinate hydro lyase adding 5 aminolevulinate and cyclizing porphobilinogen forming, EC 4.2.1.24
   2 5-Aminolevulinate => 2 H2O + H+ + Porphobilinogen  (c0sr)
   Genes: fig|6666666.1104745.peg.1464

14. porphobilinogen 4 2 carboxyethyl 3 carboxymethylpyrrol 2 ylmethyltransferase hydrolysing, EC 2.5.1.61, 4.3.1.8
   4 Porphobilinogen + H2O => Hydroxymethylbilane + 4 NH3  (c0sr)
   Genes: fig|6666666.1104745.peg.1466

15. Hydroxymethylbilane hydro-lyase(cyclizing), EC 4.2.1.75
   Hydroxymethylbilane => UroporphyrinogenIII + H2O  (c0sr)
   Genes: fig|6666666.1104745.peg.1465

16. Uroporphyrinogen-III carboxy-lyase, EC 4.1.1.37
   UroporphyrinogenIII + 4 H+ => CoproporphyrinogenIII + 4 CO2  (c0sr)
   Genes: unknown gene

17. Coproporphyrinogen:oxygen oxidoreductase(decarboxylating), EC 1.3.3.3
   2 H+ + O2 + CoproporphyrinogenIII => 2 CO2 + ProtoporphyrinogenIX + 2 H2O  (c0sr)
   Genes: unknown gene

18. Protoporphyrinogen-IX:oxygen oxidoreductase, EC 1.3.3.4
   2 ProtoporphyrinogenIX + 3 O2 => 2 Protoporphyrin + 6 H2O  (c0sr)
   Genes: unknown gene

19. protoheme ferro lyase protoporphyrin forming, EC 4.99.1.1
   Fe2+ + Protoporphyrin => 2 H+ + Heme  (c0sr)
   Genes: unknown gene

20. L-threonine-O-3-phosphate carboxy-lyase, EC 4.1.1.81
   L-Threonine phosphate + H+ => CO2 + (R)-1-Aminopropan-2-yl phosphate  (c0sr)
   Genes: fig|6666666.1104745.peg.1720

21. Nicotinate nucleotide dimethylbenzimidazole phospho D ribosyltransferase, EC 2.4.2.21
   Dimethylbenzimidazole + Nicotinate ribonucleotide <=> alpha-Ribazole 5'-phosphate + H+ + Niacin  (c0sr)
   Genes: fig|6666666.1104745.peg.2199

22. alpha-ribazole 5-phosphate phosphatase, EC 3.1.3.73
   alpha-Ribazole 5'-phosphate + H2O => alpha-Ribazole + Phosphate  (c0sr)
   Genes: unknown gene

23. S-Adenosyl-L-methionine:uroporphyrin-III C-methyltransferase, EC 1.3.1.76
   NAD + Precorrin 2 => Sirohydrochlorin + NADH + 2 H+  (c0sr)
   Genes: unknown gene

24. sirohydrochlorin cobalt-lyase, EC 4.99.1.3
   Co2+ + Sirohydrochlorin => Cobalt-precorrin 2 + 2 H+  (c0sr)
   Genes: fig|6666666.1104745.peg.964 or fig|6666666.1104745.peg.909

25. S-adenosyl-L-methionine:cobalt-factor-II C20-methyltransferase, EC 2.1.1.151
   S-Adenosyl-L-methionine + Cobalt-precorrin 2 <=> Cobalt-factor III + S-Adenosyl-homocysteine + H+  (c0sr)

26. precorrin-3B C17-methyltransferase, EC 2.1.1.131
   S-Adenosyl-L-methionine + Cobalt-precorrin 3 <=> Cobalt-precorrin 4 + S-Adenosyl-homocysteine + H+  (c0sr)

27. cobalt-precorrin-4 methyltransferase, EC 2.1.1.271
   S-Adenosyl-L-methionine + Cobalt-precorrin 4 <=> Co-precorrin-5A + S-Adenosyl-homocysteine + H+  (c0sr)

28. S-adenosyl-L-methionine:cobalt-precorrin-5B (C1)-methyltransferase, EC 2.1.1.195
   S-Adenosyl-L-methionine + Cobalt-precorrin 5B <=> Cobalt-precorrin 6 + S-Adenosyl-homocysteine + H+  (c0sr)

29. rxn07588, EC 2.1.1.-, 2.1.1.132
   S-Adenosyl-L-methionine + Cobalt-precorrin 6B <=> Cobalt-precorrin 7 + S-Adenosyl-homocysteine + H+  (c0sr)

30. S-adenosyl-L-methionine:precorrin-7 C15-methyltransferase (C-12-decarboxylating), EC 2.1.1.196
   S-Adenosyl-L-methionine + Cobalt-precorrin 7 <=> Cobalt-precorrin 8 + S-Adenosyl-homocysteine + CO2  (c0sr)

31. precorrin-8X methylmutase, EC 5.4.1.2, 5.4.99.60
   Cobalt-precorrin 8 => Cobyrinate + H+  (c0sr)

32. cobyrinate:L-glutamine amido-ligase (ADP-forming), EC 6.3.5.11
   2 H2O + 2 ATP + 2 L-Glutamine + Cobyrinate => Cob(II)yrinate diamide + 2 ADP + 2 Phosphate + 2 L-Glutamate + 2 H+  (c0sr)

33. precorrin-6A reductase, EC 1.3.1.54
   NADPH + 2 H+ + Cobalt-precorrin 6 <=> Cobalt-precorrin 6B + NADP  (c0sr)

34. cobalt-precorrin 5A acylhydrolase, EC 3.7.1.12
   H2O + Co-precorrin-5A <=> Cobalt-precorrin 5B + Acetaldehyde  (c0sr)

35. cobalt-precorrin 3 dehydrogenase
   3 H+ + Cobalt-factor III <=> Cobalt-precorrin 3  (c0sr)

36. S-Adenosyl-L-methionine:uroporphyrin-III C-methyltransferase, EC 4.99.1.4
   Fe2+ + Sirohydrochlorin => Siroheme + 2 H+  (c0sr)
   Genes: unknown gene

37. Fe(II):oxygen oxidoreductase, EC 1.16.3.1
   2 H2O + 4 fe3 => 4 Fe2+ + O2 + 4 H+  (c0sr)
   Genes: unknown gene

38. pheophorbide-a hydrolase (decarboxylating), EC 3.1.1.82
   Pheophorbide a + H2O <=> Methanol + Pyropheophorbide a + CO2  (c0ra)
   Genes: fig|6666666.1104744.peg.2743 or fig|6666666.1104744.peg.414 or fig|6666666.1104744.peg.517

39. adenosylcobyric acid:(R)-1-aminopropan-2-yl phosphate ligase, EC 6.3.1.10
   (R)-1-Aminopropan-2-yl phosphate + Adenosylcobyric acid + ATP <=> Adenosyl cobinamide phosphate + ADP + Phosphate + H+  (c0ra)
   Genes: fig|6666666.1104744.peg.3463

40. Adenosyl cobinamide kinase, EC 2.7.1.156
   Adenosyl cobinamide + ATP <=> ADP + H+ + Adenosyl cobinamide phosphate  (c0ra)
   Genes: fig|6666666.1104744.peg.3066

41. rxn04413, EC 2.7.1.156
   GTP + Adenosyl cobinamide <=> GDP + H+ + Adenosyl cobinamide phosphate  (c0ra)
   Genes: fig|6666666.1104744.peg.3066

42. Adenosyl cobinamide phosphate guanyltransferase, EC 2.7.7.62
   Adenosyl cobinamide phosphate + GTP => Adenosylcobinamide-GDP + PPi + H+  (c0ra)
   Genes: unknown gene

43. Adenosylcobalamin 5'-phosphate synthase, EC 2.7.8.26
   alpha-Ribazole + Adenosylcobinamide-GDP => Calomide + H+ + GMP  (c0ra)
   Genes: unknown gene

44. L-Glutamate:tRNA(Glu) ligase (AMP-forming), EC 6.1.1.17, 6.1.1.24
   tRNA-Glu + ATP + L-Glutamate => L-Glutamyl-tRNA-Glu + PPi + AMP + H+  (c0ra)
   Genes: fig|6666666.1104744.peg.3982

45. adenosylcobyric acid:(R)-1-aminopropan-2-ol ligase (ADP-forming), EC 6.3.1.10
   1-Aminopropan-2-ol + ATP + Adenosylcobyric acid <=> ADP + Phosphate + H+ + Adenosyl cobinamide  (c0ra)
   Genes: fig|6666666.1104744.peg.3463

46. Nicotinate nucleotide dimethylbenzimidazole phospho D ribosyltransferase, EC 2.4.2.21
   Dimethylbenzimidazole + Nicotinate ribonucleotide => alpha-Ribazole 5'-phosphate + H+ + Niacin  (c0ra)
   Genes: unknown gene

47. alpha-ribazole 5-phosphate phosphatase, EC 3.1.3.73
   alpha-Ribazole 5'-phosphate + H2O => alpha-Ribazole + Phosphate  (c0ra)
   Genes: fig|6666666.1104744.peg.149

48. ATP:cobinamide Cobeta-adenosyltransferase, EC 2.5.1.17
   Cobinamide + H+ + ATP => Triphosphate + Adenosyl cobinamide  (c0ra)
   Genes: unknown gene

49. Fe(II):oxygen oxidoreductase, EC 1.16.3.1
   2 H2O + 4 fe3 <=> 4 Fe2+ + 4 H+ + O2  (c0ra)
   Genes: unknown gene

50. protoheme ferro lyase protoporphyrin forming, EC 4.99.1.1
   Heme + 2 H+ <=> Protoporphyrin + Fe2+  (c0ra)
   Genes: unknown gene

51. Protoporphyrinogen-IX:oxygen oxidoreductase, EC 1.3.3.4
   2 Protoporphyrin + 6 H2O <=> 2 ProtoporphyrinogenIX + 3 O2  (c0ra)
   Genes: unknown gene

52. Coproporphyrinogen:oxygen oxidoreductase(decarboxylating), EC 1.3.3.3
   ProtoporphyrinogenIX + 2 CO2 + 2 H2O <=> CoproporphyrinogenIII + O2 + 2 H+  (c0ra)
   Genes: unknown gene

53. Uroporphyrinogen-III carboxy-lyase, EC 4.1.1.37
   CoproporphyrinogenIII + 4 CO2 <=> UroporphyrinogenIII + 4 H+  (c0ra)
   Genes: unknown gene

54. S-Adenosyl-L-methionine:uroporphyrin-III C-methyltransferase, EC 2.1.1.107
   UroporphyrinogenIII + 2 S-Adenosyl-L-methionine => Precorrin 2 + H+ + 2 S-Adenosyl-homocysteine  (c0ra)
   Genes: unknown gene

55. S-Adenosyl-L-methionine:uroporphyrin-III C-methyltransferase, EC 1.3.1.76
   Precorrin 2 + NAD => Sirohydrochlorin + 2 H+ + NADH  (c0ra)
   Genes: unknown gene

56. S-Adenosyl-L-methionine:uroporphyrin-III C-methyltransferase, EC 4.99.1.4
   Sirohydrochlorin + Fe2+ => Siroheme + 2 H+  (c0ra)
   Genes: unknown gene

57. Hydroxymethylbilane hydro-lyase(cyclizing), EC 4.2.1.75
   Hydroxymethylbilane <=> H2O + UroporphyrinogenIII  (c0ra)

58. 5-aminolevulinate hydro-lyase (adding 5-aminolevulinate and cyclizing; porphobilinogen-forming), EC 4.2.1.24
   2 5-Aminolevulinate => 2 H2O + H+ + Porphobilinogen  (c0ra)

59. porphobilinogen:(4-[2-carboxyethyl]-3-[carboxymethyl]pyrrol-2-yl)methyltransferase (hydrolysing), EC 2.5.1.61, 4.3.1.8
   4 Porphobilinogen + H2O => 4 NH3 + Hydroxymethylbilane  (c0ra)

Genes: fig|6666666.1104745.peg.1714, fig|6666666.1104745.peg.1466, fig|6666666.1104745.peg.1465, fig|6666666.1104745.peg.355, fig|6666666.1104745.peg.2450, fig|6666666.1104745.peg.1523, fig|6666666.1104745.peg.1464, fig|6666666.1104745.peg.1720, fig|6666666.1104745.peg.1712, fig|6666666.1104745.peg.1988, fig|6666666.1104745.peg.1713, fig|6666666.1104745.peg.964, fig|6666666.1104745.peg.909, fig|6666666.1104745.peg.1715, fig|6666666.1104745.peg.2199, fig|6666666.1104745.peg.1467, fig|6666666.1104744.peg.2743, fig|6666666.1104744.peg.414, fig|6666666.1104744.peg.517, fig|6666666.1104744.peg.3463, fig|6666666.1104744.peg.3982, fig|6666666.1104744.peg.3066, fig|6666666.1104744.peg.149